BT (cumbof/muODE): succinate to cytochrome bd oxidase electron transfer
Organism: an organism or community that the file does not name
7 reactions and 1 gene.

reaction | equation | compartment | EC | gene rule | PMID
fumarate reductase | Fumarate + Menaquinol 8 => Succinate + Menaquinone 8 | cytosol | 1.3.5.1 | CP092641_1_1062 | -
fumarate reductase complex (i.e. FRD, involved in anaerobic respiration, repressed in aerobic respiration) | Succinate + Ubiquinone-8 => Fumarate + Ubiquinol-8 | cytosol | 1.3.5.1 | CP092641_1_1062 | -
fumarate reductase | Fumarate + 2-Demethylmenaquinol 8 => Succinate + 2-Demethylmenaquinone 8 | cytosol | 1.3.5.1 | CP092641_1_1062 | -
Succinic dehydrogenase | Succinate + Ubiquinone-6 => Fumarate + Ubiquinol-6 | cytosol | 1.3.5.1 | CP092641_1_1062 | -
fumarate reductase | Fumarate + Menaquinol6 => Succinate + Menaquinone6 | cytosol | 1.3.5.1 | CP092641_1_1062 | -
succinate dehydrogenase (menaquinol 7:0 proton) | Fumarate [cytosol] + mql7 [extracellular space] <=> Succinate [cytosol] + Menaquinone 7 [extracellular space] | several | 1.3.5.1 | CP092641_1_1062 | -
succinate dehydrogenase (methylmenaquinol 7: 0proton) | Fumarate [cytosol] + methymenaquinol 7 [extracellular space] => Succinate [cytosol] + methylmenaquinone 7 [extracellular space] | several | 1.3.5.1 | CP092641_1_1062 | -